Butanoate metabolism in Salmonella enterica subsp enterica serovar Dublin str UC16
Subsystem of AGORA2 Salmonella enterica subsp enterica serovar Dublin str UC16, a genome-scale metabolic model of Salmonella enterica subsp enterica serovar Dublin str UC16, version 2.01. It holds 12 reactions and 12 genes.

- (S)-3-hydroxybutanoyl-CoA(4-) <-> (R)-3-hydroxybutanoyl-CoA(4-) in the cytosol. (S)-3-Hydroxybutanoyl-coa[c] 3-epimerase (EC 5.1.2.3), encoded by (A670_RS21030 or A670_RS23015) or (A670_RS23015 or A670_RS21030).
- (R)-3-hydroxybutyrate + NAD+ <-> Acetoacetate + H+ + NADH in the cytosol. (R)-3-Hydroxybutanoate:NAD+ oxidoreductase (EC 1.1.1.30), encoded by A670_RS11920.
- Acetoacetate <-> 3-Butynoate + H2O in the cytosol. Acetoacetate hydro-lyase, encoded by WP_000157764.1.
- Acetoacetyl-CoA + Acetate <-> Acetoacetate + Acetyl-CoA in the cytosol. Acetyl-CoA:acetoacetyl-CoA transferase, reversible (EC 2.8.3.8), encoded by A670_RS21210 and A670_RS21210.
- 4-Hydroxybutanoate + Acetyl-CoA <-> 4-Hydroxybutyryl-CoA + Acetate in the cytosol. acetyl-CoA: 4-hydroxybutanoate CoA transferase (EC 2.8.3.-), encoded by A670_RS07675.
- Acetate + Butanoyl-CoA <-> Acetyl-CoA + Butyrate in the cytosol. Acetyl-CoA:butyrate-CoA transferase, reversible (EC 2.8.3.8), encoded by A670_RS21210 and A670_RS21210.
- Glutaconoyl-CoA <-> crotonoyl-CoA(4-) + CO2 in the cytosol. Glutaconyl-1-CoA carboxy-lyase, encoded by WP_001675784.1.
- crotonoyl-CoA(4-) + H+ + NADH <-> Butanoyl-CoA + NAD+ in the cytosol. acyl-CoA dehydrogenase (butanoyl-CoA) (EC 1.3.8.1), encoded by A670_RS10600.
- FAD + glutaryl-CoA(5-) + H+ -> crotonoyl-CoA(4-) + CO2 + FADH2 in the cytosol. glutaryl-CoA dehydrogenase (EC 1.3.8.6), no gene assigned.
- Hydroxymethylglutaryl-CoA -> Acetoacetate + Acetyl-CoA in the cytosol. Hydroxymethylglutaryl-CoA lyase (EC 4.1.3.4), encoded by A670_RS07685.
- H2O + NAD+ + Succinic semialdehyde <-> 2 H+ + NADH + Succinate in the cytosol. succinate-semialdehyde dehydrogenase (NAD), reversible (EC 1.2.1.16, 1.2.1.24), encoded by A670_RS26095 or A670_RS28030.
- H2O + NADP+ + Succinic semialdehyde <-> 2 H+ + NADPH + Succinate in the cytosol. succinate-semialdehyde dehydrogenase (NADP), reversible (EC 1.2.1.16), encoded by A670_RS26975.